Pseudomonas_mandelii (AuReMe/HoloInteract): superpathway of glucose and xylose degradation
Organism: Pseudomonas mandelii
7 reactions and 10 genes.

1. phosphopyruvate hydratase (2PGADEHYDRAT-RXN)
   2-phospho-D-glycerate ⇌ phosphoenolpyruvate + H2O  (cytosol)
   Genes: K3369_RS06945

2. pyruvate kinase (PEPDEPHOS-RXN)
   H+ + phosphoenolpyruvate + ADP → pyruvate + ATP  (cytosol)
   Genes: (K3369_RS22980) or (K3369_RS24750)

3. 2-hydroxyacid dehydrogenase (DLACTDEHYDROGNAD-RXN)
   (R)-lactate + NAD+ ⇌ pyruvate + NADH + H+  (cytosol)
   Genes: K3369_RS23645

4. transketolase (2TRANSKETO-RXN)
   D-erythrose 4-phosphate + D-xylulose 5-phosphate ⇌ β-D-fructofuranose 6-phosphate + D-glyceraldehyde 3-phosphate  (cytosol)
   Genes: K3369_RS29160

5. glyceraldehyde-3-phosphate dehydrogenase (GAPOXNPHOSPHN-RXN)
   D-glyceraldehyde 3-phosphate + phosphate + NAD+ ⇌ H+ + 3-phospho-D-glyceroyl phosphate + NADH  (cytosol)
   Genes: (K3369_RS21385) or (K3369_RS24385)

6. phosphoglycerate kinase (PHOSGLYPHOS-RXN)
   3-phospho-D-glycerate + ATP ⇌ 3-phospho-D-glyceroyl phosphate + ADP  (cytosol)
   Genes: (K3369_RS08500) or (K3369_RS29150)

7. 2,3-bisphosphoglycerate-independent phosphoglycerate mutase (3PGAREARR-RXN)
   2-phospho-D-glycerate ⇌ 3-phospho-D-glycerate  (cytosol)
   Genes: K3369_RS02630

Genes: K3369_RS06945, K3369_RS29160, K3369_RS02630, K3369_RS23645, K3369_RS21385, K3369_RS24385, K3369_RS22980, K3369_RS24750, K3369_RS08500, K3369_RS29150